Dorea longicatena DSM 13814 (cgj-tang/MAMBO_MCMC_run): Butanoate metabolism
Organism: Dorea longicatena DSM 13814
3 reactions and 2 genes.
The model file names no subsystems; reactions are grouped by the subsystem or pathway that their identifiers have in BiGG, VMH, KEGG or MetaCyc, so a group may be only a fragment of its pathway.

- 4-Hydroxybutanoate + Nicotinamide adenine dinucleotide <=> proton + Nicotinamide adenine dinucleotide - reduced + Succinic semialdehyde in the cytosol. 4-Hydroxybutanoate:NAD+ oxidoreductase (EC 1.1.1.61), encoded by 0000000.0.peg.1889 [g13].
- Acetoacetyl-CoA + acetate <=> acetoacetate + Acetyl-CoA in the cytosol. Acetyl-CoA:acetoacetyl-CoA transferase, reversible (EC 2.8.3.8), encoded by 0000000.0.peg.2 [g25].
- acetate + Butanoyl-CoA <=> Acetyl-CoA + butyrate in the cytosol. Acetyl-CoA:butyrate-CoA transferase, reversible (EC 2.8.3.8), encoded by 0000000.0.peg.2 [g25].